# De Novo Triacylglycerol Biosynthesis TG(18:1(9Z)/18:3(6Z,9Z,12Z)/18:3(9Z,12Z,15Z)) (SMP0090442, PW091462)

Organism: Rattus norvegicus
Category: Metabolic

## Description
A triglyceride (TG, triacylglycerol, TAG, or triacylglyceride) is an ester derived from glycerol and three fatty acids. Triglycerides are the main constituents of body fat in humans and other animals, as well as vegetable fat. They are also present in the blood to enable the bidirectional transference of adipose fat and blood glucose from the liver, and are a major component of human skin oils (Wikipedia). De novo biosynthesis of triglycerides is also known as the phosphatidic acid pathway, and it is mainly associated with the liver and adipose tissue. All membrane-localized enzymes are coloured dark green in the image. First, dihydroxyacetone phosphate (or glycerone phosphate) from glycolysis is used by the cytosolic enzyme glycerol-3-phosphate dehydrogenase [NAD(+)] to synthesize sn-glycerol 3-phosphate. Second, the mitochondrial outer membrane enzyme glycerol-3-phosphate acyltransferase esterifies an acyl-group to the sn-1 position of sn-glycerol 3-phosphate to form 1-acyl-sn-glycerol 3-phosphate (lysophosphatidic acid or LPA). The next three steps are localized to the endoplasmic reticulum membrane. The enzyme 1-acyl-sn-glycerol-3-phosphate acyltransferase converts LPA into phosphatidic acid (1,2-diacyl-sn-glycerol 3-phosphate) by esterifying an acyl-group to the sn-2 position of the glycerol backbone. Next, magnesium-dependent phosphatidate phosphatase catalyzes the conversion of phosphatidic acid into diacylglycerol. Last, the enzyme diacylglycerol O-acyltransferase synthesizes triacylglycerol from diacylglycerol and a fatty acyl-CoA.

## Steps
1. NADH + Dihydroxyacetone phosphate + Hydrogen Ion => NAD + Glycerol 3-phosphate; catalysed by Glycerol-3-phosphate dehydrogenase [NAD(+)], cytoplasmic (Gpd1l)
2. Oleoyl-CoA + Glycerol 3-phosphate => Coenzyme A + LPA(18:1(9Z)/0:0); catalysed by Glycerol-3-phosphate acyltransferase 2, mitochondrial (Gpat2)
3. Transport: LPA(18:1(9Z)/0:0) [Mitochondrial Outer Membrane] => LPA(18:1(9Z)/0:0) [Endoplasmic Reticulum Membrane]
4. LPA(18:1(9Z)/0:0) + gamma-Linolenoyl-CoA => Coenzyme A + PA(18:1(9Z)/18:3(6Z,9Z,12Z)); catalysed by 1-acylglycerol-3-phosphate O-acyltransferase 1
5. Water + PA(18:1(9Z)/18:3(6Z,9Z,12Z)) => DG(18:1(9Z)/18:3(6Z,9Z,12Z)/0:0) + Phosphate; catalysed by Lipin 2
6. alpha-Linolenoyl-CoA + DG(18:1(9Z)/18:3(6Z,9Z,12Z)/0:0) => Coenzyme A + TG(18:1(9Z)/18:3(6Z,9Z,12Z)/18:3(9Z,12Z,15Z)); catalysed by Diacylglycerol O-acyltransferase (Dgat1)

## Linked pathways
Glycolysis via Dihydroxyacetone phosphate

## Proteins
Glycerol-3-phosphate dehydrogenase [NAD(+)] (Gpd1l, D3ZAP9); Glycerol-3-phosphate acyltransferase 2, mitochondrial (Gpat2, D3ZI76); 1-acylglycerol-3-phosphate O-acyltransferase 1; Lipin 2; Diacylglycerol O-acyltransferase 1 (Dgat1, Q9ERM3)

## Metabolites
Coenzyme A; DG(18:1(9Z)/18:3(6Z,9Z,12Z)/0:0); Dihydroxyacetone phosphate; Glycerol 3-phosphate; Hydrogen Ion; LPA(18:1(9Z)/0:0); NAD; NADH; Oleoyl-CoA; PA(18:1(9Z)/18:3(6Z,9Z,12Z)); Phosphate; TG(18:1(9Z)/18:3(6Z,9Z,12Z)/18:3(9Z,12Z,15Z)); Water; alpha-Linolenoyl-CoA; gamma-Linolenoyl-CoA